Phenylalanine metabolism in Salmonella enterica subsp enterica serovar Typhi str E98 3139
Subsystem of AGORA2 Salmonella enterica subsp enterica serovar Typhi str E98 3139, a genome-scale metabolic model of Salmonella enterica subsp enterica serovar Typhi str E98 3139, version 2.01. It holds 11 reactions and 21 genes.

1. 3-deoxy-D-arabino-heptulosonate 7-phosphate synthetase (DDPA), EC 4.1.2.15
   D-Erythrose 4-phosphate + H2O + Phosphoenolpyruvate → 2-Dehydro-3-deoxy-D-arabino-heptonate 7-phosphate + phosphate  (cytosol)
   Genes: unknown genes and (Salmonellentericaenterica_010200016322 or Salmonellentericaenterica_010200011130 or Salmonellentericaenterica_010200022024 or Salmonellentericaenterica_010200003074)

2. 3-dehydroquinate synthase (DHQS), EC 4.2.3.4
   2-Dehydro-3-deoxy-D-arabino-heptonate 7-phosphate → 3-Dehydroquinate + phosphate  (cytosol)
   Genes: Salmonellentericaenterica_010200006061

3. 3-dehydroquinate dehydratase, irreversible (DHQTi), EC 4.2.1.10
   3-Dehydroquinate → 3-Dehydroshikimate + H2O  (cytosol)
   Genes: Salmonellentericaenterica_010200011110

4. shikimate dehydrogenase (SHK3Dr), EC 1.1.1.25
   3-Dehydroshikimate + H+ + NADPH ⇌ NADP+ + Shikimate  (cytosol)
   Genes: Salmonellentericaenterica_010200003179 or Salmonellentericaenterica_010200012840

5. shikimate kinase (SHKK), EC 2.7.1.71
   ATP + Shikimate → ADP + H+ + Shikimate 5-phosphate  (cytosol)
   Genes: 496064.4.1281_1.peg or 496064.4.3755_3.peg

6. 3-phosphoshikimate 1-carboxyvinyltransferase (PSCVT), EC 2.5.1.19
   Phosphoenolpyruvate + Shikimate 5-phosphate ⇌ 5-O-(1-Carboxyvinyl)-3-phosphoshikimate + phosphate  (cytosol)
   Genes: 496064.4.2245_6.peg

7. chorismate synthase (CHORS), EC 4.2.3.5
   5-O-(1-Carboxyvinyl)-3-phosphoshikimate → chorismate + phosphate  (cytosol)
   Genes: 496064.4.3096.peg

8. chorismate mutase (CHORM), EC 5.4.99.5
   chorismate → Prephenate  (cytosol)
   Genes: 496064.4.647_10_13.peg or 496064.4.649_10_23.peg

9. L-arogenate:2-oxoglutarate aminotransferase (LARGNAT), EC 2.6.1.57
   L-Arogenate + Oxaloacetate ⇌ L-aspartate + Prephenate  (cytosol)
   Genes: 496064.4.1187_16.peg or 496064.4.1672_21.peg or 496064.4.2737_20.peg or 496064.4.872_21.peg or 496064.4.873_21.peg or 496064.4.987_21.peg or 496064.4.988_21.peg

10. prephenate dehydratase (PPNDH), EC 4.2.1.51
   H+ + Prephenate → CO2 + H2O + keto-phenylpyruvate  (cytosol)
   Genes: 496064.4.647_10_13.peg

11. Phenylalanine Transaminase (PHETA1), EC 2.6.1.1, 2.6.1.42, 2.6.1.5, 2.6.1.57, 2.6.1.58, 2.6.1.9
   2-Oxoglutarate + L-phenylalanine ⇌ L-glutamate + keto-phenylpyruvate  (cytosol)
   Genes: 496064.4.1187_16.peg or 496064.4.1672_21.peg or 496064.4.2737_20.peg or 496064.4.872_21.peg or 496064.4.873_21.peg or 496064.4.987_21.peg or 496064.4.988_21.peg

Genes: 496064.4.647_10_13.peg, 496064.4.649_10_23.peg, 496064.4.3096.peg, Salmonellentericaenterica_010200016322, Salmonellentericaenterica_010200011130, Salmonellentericaenterica_010200022024, Salmonellentericaenterica_010200003074, Salmonellentericaenterica_010200006061, Salmonellentericaenterica_010200011110, 496064.4.1187_16.peg, 496064.4.1672_21.peg, 496064.4.2737_20.peg, 496064.4.872_21.peg, 496064.4.873_21.peg, 496064.4.987_21.peg, 496064.4.988_21.peg, 496064.4.2245_6.peg, Salmonellentericaenterica_010200003179, Salmonellentericaenterica_010200012840, 496064.4.1281_1.peg, 496064.4.3755_3.peg